Cardiolipin Biosynthesis CL(8:0/11:0/i-13:0/17:0) (SMP0228624)

Organism: Homo sapiens
Category: Metabolite Pathway / Metabolic

Summary:
Cardiolipin (CL) is an important component of the inner mitochondrial membrane where it constitutes about 20% of the total lipid composition. It is essential for the optimal function of numerous enzymes that are involved in mitochondrial energy metabolism (Wikipedia). Cardiolipin biosynthesis occurs mainly in the mitochondria, but there also exists an alternative synthesis route for CDP-diacylglycerol that takes place in the endoplasmic reticulum. This second route may supplement this pathway. All membrane-localized enzymes are coloured dark green in the image. First, dihydroxyacetone phosphate (or glycerone phosphate) from glycolysis is used by the cytosolic enzyme glycerol-3-phosphate dehydrogenase [NAD(+)] to synthesize sn-glycerol 3-phosphate. Second, the mitochondrial outer membrane enzyme glycerol-3-phosphate acyltransferase esterifies an acyl-group to the sn-1 position of sn-glycerol 3-phosphate to form 1-acyl-sn-glycerol 3-phosphate (lysophosphatidic acid or LPA). Third, the enzyme 1-acyl-sn-glycerol-3-phosphate acyltransferase converts LPA into phosphatidic acid (PA or 1,2-diacyl-sn-glycerol 3-phosphate) by esterifying an acyl-group to the sn-2 position of the glycerol backbone. PA is then transferred to the inner mitochondrial membrane to continue cardiolipin synthesis. Fourth, magnesium-dependent phosphatidate cytidylyltransferase catalyzes the conversion of PA into CDP-diacylglycerol. Fifth, CDP-diacylglycerol--glycerol-3-phosphate 3-phosphatidyltransferase synthesizes phosphatidylglycerophosphate (PGP). Sixth, phosphatidylglycerophosphatase and protein-tyrosine phosphatase dephosphorylates PGP to form phosphatidylglycerol (PG). Last, cardiolipin synthase catalyzes the synthesis of cardiolipin by transferring a phosphatidyl group from a second CDP-diacylglycerol to PG. It requires a divalent metal cation cofactor.

Reactions among these elements:
1. Dihydroxyacetone phosphate + NADH => Glycerol 3-phosphate + NAD; catalyst: Glycerol-3-phosphate dehydrogenase [NAD(+)], cytoplasmic (GPD1)
2. Octanoyl-CoA + Glycerol 3-phosphate => Coenzyme A + LysoPA(8:0/0:0); catalyst: Glycerol-3-phosphate acyltransferase (GPAM)

Proteins:
Glycerol-3-phosphate dehydrogenase [NAD(+)], cytoplasmic (GPD1, P21695); 1-Acyl-sn-glycerol-3-phosphate acyltransferase epsilon (AGPAT5, Q9NUQ2); Phosphatidate cytidylyltransferase 2 (CDS2, O95674); CDP-diacylglycerol--glycerol-3-phosphate 3-phosphatidyltransferase, mitochondrial (PGS1, Q32NB8); Phosphatidylglycerophosphatase and protein-tyrosine phosphatase 1 (PTPMT1, Q8WUK0); Cardiolipin synthase (CRLS1, Q9UJA2); Glycerol-3-phosphate acyltransferase

Genes in the diagram:
GPAM

Metabolites:
Coenzyme A; Cytidine monophosphate; Cytidine triphosphate; Dihydroxyacetone phosphate; Glycerol 3-phosphate; Hydrogen Ion; LysoPA(8:0/0:0); NAD; NADH; Octanoyl-CoA; PG(16:0/16:0); Phosphate; Pyrophosphate; Undecanoyl-CoA; Water

References:
PMID 16678169, PMID 21173190, PMID 22409430, PMID 16460752, PMID 24549054, PMID 7772607, PMID 14702039, PMID 17974005